Cardiolipin Biosynthesis CL(15:0/a-15:0/18:2(9Z,11Z)/21:0) (SMP0662894)

Organism: Rattus norvegicus
Category: Metabolite Pathway / Metabolic
Propagated by homology from SMP0222380

Description
Cardiolipin (CL) is an important component of the inner mitochondrial membrane where it constitutes about 20% of the total lipid composition. It is essential for the optimal function of numerous enzymes that are involved in mitochondrial energy metabolism (Wikipedia). Cardiolipin biosynthesis occurs mainly in the mitochondria, but there also exists an alternative synthesis route for CDP-diacylglycerol that takes place in the endoplasmic reticulum. This second route may supplement this pathway. All membrane-localized enzymes are coloured dark green in the image. First, dihydroxyacetone phosphate (or glycerone phosphate) from glycolysis is used by the cytosolic enzyme glycerol-3-phosphate dehydrogenase [NAD(+)] to synthesize sn-glycerol 3-phosphate. Second, the mitochondrial outer membrane enzyme glycerol-3-phosphate acyltransferase esterifies an acyl-group to the sn-1 position of sn-glycerol 3-phosphate to form 1-acyl-sn-glycerol 3-phosphate (lysophosphatidic acid or LPA). Third, the enzyme 1-acyl-sn-glycerol-3-phosphate acyltransferase converts LPA into phosphatidic acid (PA or 1,2-diacyl-sn-glycerol 3-phosphate) by esterifying an acyl-group to the sn-2 position of the glycerol backbone. PA is then transferred to the inner mitochondrial membrane to continue cardiolipin synthesis. Fourth, magnesium-dependent phosphatidate cytidylyltransferase catalyzes the conversion of PA into CDP-diacylglycerol. Fifth, CDP-diacylglycerol--glycerol-3-phosphate 3-phosphatidyltransferase synthesizes phosphatidylglycerophosphate (PGP). Sixth, phosphatidylglycerophosphatase and protein-tyrosine phosphatase dephosphorylates PGP to form phosphatidylglycerol (PG). Last, cardiolipin synthase catalyzes the synthesis of cardiolipin by transferring a phosphatidyl group from a second CDP-diacylglycerol to PG. It requires a divalent metal cation cofactor.

References
PMID 15057822, PMID 22673903, PMID 15489334, PMID 15632090